One subsystem of P. pastoris model iMT1026 v3 (bcoltman/Kphaffii_NearZero), a genome-scale metabolic model of Komagataella phaffii GS115: 60 reactions and 47 genes.

1. phospholipase B (phosphatidylcholine), yeast-specific (extracellular), EC 3.1.1.4
   H2O + Phosphatidylcholine, yeast-specific → H+ + Average fatty acid + 1-Acyl-sn-glycerol-3-phosphocholine, yeast-specific  (extracellular space)
   Genes: PAS_chr4_0153 or PAS_chr2-1_0466

2. phospholipase B (1-Acyl-sn-glycerol-3-phosphocholine), yeast-specific (extracellular)
   H2O + 1-Acyl-sn-glycerol-3-phosphocholine, yeast-specific → H+ + Average fatty acid + sn-glycero-3-Phosphocholine  (extracellular space)
   Genes: PAS_chr4_0153 or PAS_chr1-1_0009

3. inositol-1,3,4,5-triphosphate 6-kinase, nucleus
   ATP + 1D-myo-Inositol 1,3,4,5-tetrakisphosphate → ADP + H+ + 1D-myo-Inositol 1,3,4,5,6-pentakisphosphate  (nucleus)
   Genes: PAS_chr1-4_0293

4. CDP-Diacylglycerol synthetase, yeast-specific, mitochondrial, EC 2.7.7.41
   H+ + CTP + Phosphatidate, yeast-specific ⇌ Diphosphate + CDP-diacylglycerol  (mitochondria)
   Genes: PAS_chr2-2_0044

5. phosphatidylserine synthase, yeast-specific, mitochondrial
   L-Serine + CDP-diacylglycerol → H+ + CMP + phosphatidylserine, yeast-specific  (mitochondria)
   Genes: PAS_chr1-1_0420

6. phosphatidylserine decarboxylase, yeast-specific, mitochondrial, EC 4.1.1.65
   H+ + phosphatidylserine, yeast-specific → CO2 + phosphatidylethanolamine, yeast-specific  (mitochondria)
   Genes: PAS_chr1-4_0019

7. CDP-diacylglycerol--serine O-phosphatidyltransferae, yeast-specific, mitochondrial, EC 2.7.8.5
   Glycerol 3-phosphate + CDP-diacylglycerol ⇌ H+ + CMP + Phosphatidylglycerophosphate, yeast-specific  (mitochondria)
   Genes: PAS_chr1-3_0238

8. phosphatidylglycerol phosphate phosphatase A, yeast-specific, mitochondrial, EC 3.1.3.27
   H2O + Phosphatidylglycerophosphate, yeast-specific → Phosphate + Phosphatidylglycerol, yeast-specific  (mitochondria)

9. cardiolipin synthase, yeast-specific, mitochondrial, EC 2.7.8.-
   CDP-diacylglycerol + Phosphatidylglycerol, yeast-specific → H+ + CMP + Cardiolipin, yeast-specific  (mitochondria)
   Genes: PAS_chr3_0570

10. cardiolipin acylhydrolase, EC 3.1.1.-
   H2O + Cardiolipin, yeast-specific → H+ + Monolysocardiolipin + Average fatty acid  (mitochondria)
   Genes: PAS_chr2-1_0786 or PAS_chr2-1_0242

11. monolysocardiolipin acyltransferase, EC 2.3.1.-
   Average acyl-CoA + Monolysocardiolipin → CoA + Cardiolipin, yeast-specific  (mitochondria)
   Genes: PAS_chr3_0845

12. phospholipase B (phosphatidylinositol), yeast-specific (extracellular)
   2 H2O + phosphatidyl-1D-myo-inositol, yeast-specific → 2 H+ + 2 Average fatty acid + sn-Glycero-3-phospho-1-inositol  (extracellular space)
   Genes: PAS_chr4_0153

13. alkaline phosphatase, EC 3.1.3.1
   H2O + Dihydroxyacetone phosphate → Phosphate + Dihydroxyacetone  (cytosol)
   Genes: PAS_chr2-2_0034

14. alkaline phosphatase, EC 3.1.3.1
   H2O + Dihydroxyacetone phosphate → Phosphate + Dihydroxyacetone  (vacuole)
   Genes: PAS_chr2-2_0084

15. phosphatidylserine decarboxylase, yeast-specific, vacuolar, EC 4.1.1.65
   H+ + phosphatidylserine, yeast-specific → CO2 + phosphatidylethanolamine, yeast-specific  (vacuole)
   Genes: PAS_chr3_1127

16. diacylglycerol pyrophosphate phosphatase, yeast-specific, EC 3.1.3.4
   H2O + Phosphatidate, yeast-specific → Phosphate + 1,2-Diacylglycerol, yeast-specific  (endoplasmic Reticulum)
   Genes: PAS_chr3_0072 or PAS_chr3_0512

17. glycerol 3-phosphate acyltransferase (glycerone phosphate), yeast-specific, EC 2.3.1.42
   Dihydroxyacetone phosphate + Average acyl-CoA → CoA + 1-Acyl-glycerone 3-phosphate, yeast-specific  (cytosol)
   Genes: PAS_chr1-3_0081 or PAS_chr3_0073

18. acyldihydroxyacetonephosphate reductase, yeast-specific, EC 1.1.1.101
   H+ + NADPH + 1-Acyl-glycerone 3-phosphate, yeast-specific → NADP + 1-Acyl-sn-glycerol 3-phosphate  (cytosol)
   Genes: PAS_chr2-2_0063

19. 1-acyl-sn-glycero-3-phosphoglycerol O-acyltransferase
   Glycerol 3-phosphate + 1-Acyl-sn-glycerol 3-phosphate → Phosphate + 1-Acyl-sn-glycero-3-phosphoglycerol  (cytosol) Closed in the default model.

20. acyl-CoA:1-acyl-sn-glycero-3-phosphoglycerol O-acyltransferase, EC 2.3.1.-
   Average acyl-CoA + 1-Acyl-sn-glycero-3-phosphoglycerol ⇌ CoA + Phosphatidylglycerol, yeast-specific  (cytosol)

21. Phosphatidylglycerol cholinephosphohydrolase, EC 3.1.4.3
   H2O + Phosphatidylglycerol, yeast-specific → H+ + Glycerol 3-phosphate + 1,2-Diacylglycerol, yeast-specific  (cytosol)
   Genes: PAS_chr4_0700

22. Diacylglycerol acyl-hydrolase, EC 3.1.1.3
   H2O + 1,2-Diacylglycerol, yeast-specific → H+ + Average fatty acid + Monoacylglycerol  (cytosol)
   Genes: PAS_chr2-1_0279 or PAS_chr2-1_0794

23. Monoacylglycerol hydrolase
   H2O + Monoacylglycerol → H+ + Glycerol + Average fatty acid  (cytosol)
   Genes: PAS_chr2-1_0279 or PAS_chr2-1_0794

24. S-adenosyl-L-methionine:1,2-diacyl-sn-glycerol 3-amino-3-carboxypropyltransferase
   S-Adenosyl-L-methionine + 1,2-Diacylglycerol, yeast-specific → H+ + 5-Methylthioadenosine + Diacylglycerylhomoserine  (cytosol)
   Genes: PAS_chr2-2_0286

25. diacylglycerol cholinephosphotransferase, yeast-specific, EC 2.7.8.2
   1,2-Diacylglycerol, yeast-specific + CDP-choline → H+ + CMP + Phosphatidylcholine, yeast-specific  (cytosol)
   Genes: PAS_chr2-2_0357

26. phospholipase A2, EC 3.1.1.5
   H2O + Phosphatidylcholine, yeast-specific → H+ + Average fatty acid + 1-Acyl-sn-glycerol-3-phosphocholine, yeast-specific  (cytosol)
   Genes: PAS_chr4_0153 or PAS_chr2-1_0466

27. lysophospholipase, EC 3.1.1.5
   H2O + 1-Acyl-sn-glycerol-3-phosphocholine, yeast-specific → H+ + sn-glycero-3-Phosphocholine + Average fatty acid  (cytosol)
   Genes: PAS_chr1-1_0009 or PAS_chr4_0153

28. Lyso-phosphatidylcholine acyltransferase acyltransferase, yeast-specific, EC 2.3.1.23
   Average acyl-CoA + 1-Acyl-sn-glycerol-3-phosphocholine, yeast-specific → CoA + Phosphatidylcholine, yeast-specific  (cytosol)
   Genes: PAS_chr3_0271

29. pyruvate carboxylase, EC 3.1.4.3
   H2O + Phosphatidylcholine, yeast-specific → H+ + Choline phosphate + 1,2-Diacylglycerol, yeast-specific  (cytosol)
   Genes: PAS_chr4_0700

30. Ethanolaminephosphotransferase, yeast-specific, EC 2.7.8.1
   1,2-Diacylglycerol, yeast-specific + CDP-ethanolamine ⇌ H+ + CMP + phosphatidylethanolamine, yeast-specific  (cytosol)
   Genes: PAS_chr2-2_0357

31. Phosphlipase A (phosphatidylethanolamine), EC 3.1.1.4
   H2O + phosphatidylethanolamine, yeast-specific → H+ + Average fatty acid + 1-Acyl-sn-glycero-3-phosphoethanolamine  (cytosol)
   Genes: PAS_chr4_0153

32. Lysophospholipase L (acyl-glycerophosphoethanolamine), EC 3.1.1.5
   H2O + 1-Acyl-sn-glycero-3-phosphoethanolamine → H+ + Average fatty acid + sn-glycero-3-Phosphoethanolamine  (cytosol)
   Genes: PAS_chr4_0153 or PAS_chr1-1_0009

33. Glycerophosphodiester phosphodiesterase (Glycerophosphoethanolamine), EC 3.1.4.46
   H2O + sn-glycero-3-Phosphoethanolamine → H+ + Glycerol 3-phosphate + Ethanolamine  (cytosol)
   Genes: PAS_chr3_0305

34. Ethanolamine kinase, EC 2.7.1.82
   ATP + Ethanolamine → H+ + ADP + Ethanolamine phosphate  (cytosol)
   Genes: PAS_chr1-4_0390

35. phosphoethanolamine cytidyltransferase, EC 2.7.7.14
   H+ + CTP + Ethanolamine phosphate → Diphosphate + CDP-ethanolamine  (cytosol)
   Genes: PAS_chr4_0408

36. glycerol 3-phosphate acyltransferase (glycerol 3-phosphate), yeast-specific, EC 2.3.1.15
   Glycerol 3-phosphate + Average acyl-CoA → CoA + 1-Acyl-sn-glycerol 3-phosphate  (cytosol)
   Genes: PAS_chr1-3_0081 or PAS_chr3_0073

37. 1-Acyl-glycerol-3-phosphate acyltransferase, yeast-specific, EC 2.3.1.51
   Average acyl-CoA + 1-Acyl-sn-glycerol 3-phosphate → CoA + Phosphatidate, yeast-specific  (cytosol)
   Genes: PAS_chr1-3_0156 or PAS_chr3_0271

38. phosphatidate kinase, yeast-specific
   ATP + Phosphatidate, yeast-specific → ADP + diacylglycerol pyrophosphate, yeast-specific  (cytosol)

39. lipid phosphate phosphatase, yeast-specific
   H2O + diacylglycerol pyrophosphate, yeast-specific → H+ + Phosphate + Phosphatidate, yeast-specific  (cytosol)
   Genes: PAS_chr1-1_0498 or PAS_chr3_0198

40. diacylglycerol pyrophosphate phosphatase, yeast-specific, EC 3.1.3.4
   H2O + Phosphatidate, yeast-specific → Phosphate + 1,2-Diacylglycerol, yeast-specific  (cytosol)
   Genes: PAS_chr1-1_0498 or PAS_chr3_0198 or PAS_chr3_0512

41. CDP-Diacylglycerol synthetase, yeast-specific, EC 2.7.7.41
   H+ + CTP + Phosphatidate, yeast-specific ⇌ Diphosphate + CDP-diacylglycerol  (cytosol)
   Genes: PAS_chr2-2_0044

42. phosphatidylinositol synthase, yeast-specific, EC 2.7.8.11
   myo-Inositol + CDP-diacylglycerol → H+ + CMP + phosphatidyl-1D-myo-inositol, yeast-specific  (cytosol)
   Genes: PAS_chr2-1_0695

43. 1-phosphatidylinositol 3-kinase, yeast-specific, EC 2.7.1.137
   ATP + phosphatidyl-1D-myo-inositol, yeast-specific → H+ + ADP + 1-Phosphatidyl-1D-myo-inositol 3-phosphate  (cytosol)
   Genes: PAS_chr2-1_0557 or PAS_chr4_0478

44. phosphatidylinositol-3-phosphate 5-kinase, yeast-specfic
   ATP + 1-Phosphatidyl-1D-myo-inositol 3-phosphate → H+ + ADP + 1-Phosphatidyl-1D-myo-inositol 3,5-bisphosphate  (cytosol)
   Genes: PAS_chr2-2_0402

45. phosphatidylinositol 4-kinase, yeast-specific, EC 2.7.1.67
   ATP + phosphatidyl-1D-myo-inositol, yeast-specific → H+ + ADP + 1-Phosphatidyl-1D-myo-inositol 4-phosphate  (cytosol)
   Genes: PAS_chr1-4_0380 or PAS_chr1-3_0100

46. phosphatidylinositol-4-phosphate 5-kinase, yeast-specfic, EC 2.7.1.68
   ATP + 1-Phosphatidyl-1D-myo-inositol 4-phosphate → H+ + ADP + 1-Phosphatidyl-D-myo-inositol 4,5-bisphosphate, yeast-specific  (cytosol)
   Genes: PAS_chr1-1_0457

47. 1-phosphatidylinositol-4,5-bisphosphate phosphodiesterase, yeast-specific, EC 3.1.4.11
   H2O + 1-Phosphatidyl-D-myo-inositol 4,5-bisphosphate, yeast-specific → H+ + 1,2-Diacylglycerol, yeast-specific + 1D-myo-Inositol 1,4,5-trisphosphate  (cytosol)
   Genes: PAS_chr4_0700

48. 1-phosphatidylinositol-4,5-bisphosphate 5-phosphatase, yeast-specific, EC 3.1.3.36
   H2O + 1-Phosphatidyl-D-myo-inositol 4,5-bisphosphate, yeast-specific → Phosphate + 1-Phosphatidyl-1D-myo-inositol 4-phosphate  (cytosol)
   Genes: PAS_chr1-3_0235 or PAS_chr2-1_0424 or PAS_chr2-1_0178

49. phosphatidylserine synthase, yeast-specific, EC 2.7.8.8
   L-Serine + CDP-diacylglycerol → H+ + CMP + phosphatidylserine, yeast-specific  (cytosol)
   Genes: PAS_chr1-1_0420

50. Acyl-CoA:1-acyl-sn-glycero-3-phosphoethanolamine O-acyltransferase, EC 2.3.1.23
   Average acyl-CoA + 1-Acyl-sn-glycero-3-phosphoethanolamine → CoA + phosphatidylethanolamine, yeast-specific  (cytosol)
   Genes: PAS_chr3_0271

51. Phosphatidylethanolamine phosphatidohydrolase, EC 3.1.4.3
   H2O + phosphatidylethanolamine, yeast-specific → H+ + Phosphatidate, yeast-specific + Ethanolamine  (cytosol)
   Genes: PAS_chr3_0646

52. Phosphatidylethanolamine ethanolaminephosphohydrolase, EC 3.1.4.3
   H2O + phosphatidylethanolamine, yeast-specific → H+ + Ethanolamine phosphate + 1,2-Diacylglycerol, yeast-specific  (cytosol)
   Genes: PAS_chr4_0700

53. phosphatidylethanolamine N-methyltransferase, yeast-specific, EC 2.1.1.17
   S-Adenosyl-L-methionine + phosphatidylethanolamine, yeast-specific → H+ + S-Adenosyl-L-homocysteine + Phosphatidyl-N-methylethanolamine, yeast-specific  (cytosol)
   Genes: PAS_chr1-4_0093

54. methylene-fatty-acyl-phospholipid synthase, yeast-specific, EC 2.1.1.71
   S-Adenosyl-L-methionine + Phosphatidyl-N-methylethanolamine, yeast-specific → H+ + S-Adenosyl-L-homocysteine + Phosphatidyl-N-dimethylethanolamine  (cytosol)
   Genes: PAS_chr3_0859 or PAS_chr1-4_0093

55. Phosphatidyl-N-methylethanolamine N-methyltransferase, yeast-specific, EC 2.1.1.71
   S-Adenosyl-L-methionine + Phosphatidyl-N-dimethylethanolamine → H+ + S-Adenosyl-L-homocysteine + Phosphatidylcholine, yeast-specific  (cytosol)
   Genes: PAS_chr3_0859 or PAS_chr1-4_0093

56. phospholipase D, yeast-specific, EC 3.1.4.4
   H2O + Phosphatidylcholine, yeast-specific → H+ + Choline + Phosphatidate, yeast-specific  (cytosol)
   Genes: PAS_chr3_0646

57. Choline kinase, EC 2.7.1.32
   ATP + Choline → H+ + ADP + Choline phosphate  (cytosol)
   Genes: PAS_chr1-4_0390

58. choline phosphate cytididyltransferase, EC 2.7.7.15
   H+ + CTP + Choline phosphate → Diphosphate + CDP-choline  (cytosol)
   Genes: PAS_chr2-2_0401

59. myo-inositol 1-phosphatase, EC 3.1.3.25
   H2O + 1D-myo-Inositol 1-phosphate → Phosphate + myo-Inositol  (cytosol)
   Genes: PAS_chr4_0730

60. phosphatidylserine decarboxylase, yeast-specific, Golgi, EC 4.1.1.65
   H+ + phosphatidylserine, yeast-specific → CO2 + phosphatidylethanolamine, yeast-specific  (Golgi Apparatus)
   Genes: PAS_chr3_1127

Genes: PAS_chr2-1_0279, PAS_chr2-1_0794, PAS_chr4_0153, PAS_chr2-1_0466, PAS_chr1-1_0009, PAS_chr1-4_0293, PAS_chr2-2_0044, PAS_chr1-1_0420, PAS_chr2-2_0402, PAS_chr1-1_0498, PAS_chr3_0198, PAS_chr2-2_0034, PAS_chr2-2_0084, PAS_chr3_0305, PAS_chr4_0700, PAS_chr3_0646, PAS_chr3_0271, PAS_chr3_0845, PAS_chr2-1_0786, PAS_chr2-1_0242, PAS_chr2-2_0286, PAS_chr3_1127, PAS_chr1-3_0238, PAS_chr1-3_0156, PAS_chr2-2_0401, PAS_chr1-4_0390, PAS_chr3_0570, PAS_chr2-2_0357, PAS_chr3_0512, PAS_chr3_0072, PAS_chr1-3_0081, PAS_chr3_0073, PAS_chr4_0730, PAS_chr4_0408, PAS_chr1-4_0093, PAS_chr1-3_0235, PAS_chr2-1_0424, PAS_chr2-1_0178, PAS_chr2-1_0557, PAS_chr4_0478, PAS_chr2-1_0695, PAS_chr3_0859, PAS_chr1-4_0019, PAS_chr2-2_0063, PAS_chr1-4_0380, PAS_chr1-3_0100, PAS_chr1-1_0457

Subsystem: Phospholipid Metabolism